KBase model GCF_000021885.1: beta-Alanine metabolism
Organism: Glaesserella parasuis SH0165
4 reactions and 2 genes.
The model file names no subsystems; reactions are grouped by the subsystem or pathway that their identifiers have in BiGG, VMH, KEGG or MetaCyc, so a group may be only a fragment of its pathway.

- NAD + CoA + 3-Oxopropanoate <-> NADH + CO2 + Acetyl-CoA in the cytosol. 3-Oxopropanoate:NAD+ oxidoreductase (decarboxylating, CoA-acetylating) (EC 1.2.1.18, 1.2.1.27), encoded by HAPS_RS07490.
- 3-Hydroxypropanoyl-CoA <-> H2O + Acrylyl-CoA in the cytosol. 3-Hydroxypropionyl-CoA hydro-lyase (EC 4.2.1.116, 4.2.1.17), encoded by HAPS_RS03300.
- L-Aspartate + H+ -> CO2 + beta-Alanine in the cytosol. L-aspartate 1-carboxy-lyase (beta-alanine-forming) (EC 4.1.1.11, 4.1.1.15), no gene assigned.
- ATP + beta-Alanine + Pantoate -> PPi + AMP + 2 H+ + PAN in the cytosol. (R)-Pantoate:beta-alanine ligase (AMP-forming) (EC 6.3.2.1), no gene assigned.